Transport, Outer Membrane Porin in an organism or community that the file does not name
Subsystem of modelGb7_bin15 (Angione-Lab/XTREAM-WP2-metabolic-modelling), a genome-scale metabolic model of an organism or community that the file does not name. It holds 35 reactions.
The model file names no subsystems; reactions are grouped by the subsystem or pathway that their identifiers have in BiGG, VMH, KEGG or MetaCyc, so a group may be only a fragment of its pathway.

1. LalaDgluMdapDala (pentapeptide) transport via diffusion (extracellular to periplasm)
   L-alanine-D-glutamate-meso-2,6-diaminoheptanedioate-D-alanine [extracellular space] ⇌ L-alanine-D-glutamate-meso-2,6-diaminoheptanedioate-D-alanine [periplasm]
   MetaNetX MNXR95051

2. D-alanyl-D-alanine (DalaDala) transport via diffusion (extracellular to periplasm)
   D-Alanyl-D-alanine [extracellular space] ⇌ D-Alanyl-D-alanine [periplasm]
   MetaNetX MNXR95679

3. AMP transport via diffusion (extracellular to periplasm)
   AMP [extracellular space] ⇌ AMP [periplasm]
   MetaNetX MNXR95830

4. L-aspartate transport via diffusion (extracellular to periplasm)
   L-Aspartate [extracellular space] ⇌ L-Aspartate [periplasm]
   MetaNetX MNXR96107

5. Cadmium (Cd+2) transport via diffusion (extracellular to periplasm)
   Cadmium [extracellular space] ⇌ Cadmium [periplasm]
   Rhea 28707, 28708; MetaNetX MNXR96499

6. CMP transport via diffusion (extracellular to periplasm)
   CMP [extracellular space] ⇌ CMP [periplasm]
   MetaNetX MNXR96806

7. CO2 transport via diffusion (extracellular to periplasm)
   CO2 [extracellular space] ⇌ CO2 [periplasm]
   Genes: none (spontaneous)
   MetaNetX MNXR96810

8. Cytidine transport via diffusion (extracellular to periplasm)
   Cytidine [extracellular space] ⇌ Cytidine [periplasm]
   MetaNetX MNXR97043

9. DAMP transport via diffusion (extracellular to periplasm)
   DAMP [extracellular space] ⇌ DAMP [periplasm]
   MetaNetX MNXR97136

10. DCMP transport via diffusion (extracellular to periplasm)
   DCMP [extracellular space] ⇌ DCMP [periplasm]
   MetaNetX MNXR97186

11. DGMP transport via diffusion (extracellular to periplasm)
   DGMP [extracellular space] ⇌ DGMP [periplasm]
   MetaNetX MNXR97322

12. Deoxyguanosine transport via diffusion (extracellular to periplasm)
   Deoxyguanosine [extracellular space] ⇌ Deoxyguanosine [periplasm]
   MetaNetX MNXR97324

13. DIMP transport via diffusion (extracellular to periplasm)
   DIMP C10H12N4O7P [extracellular space] ⇌ DIMP C10H12N4O7P [periplasm]
   MetaNetX MNXR97463

14. Deoxyinosine transport via diffusion (extracellular to periplasm)
   Deoxyinosine [extracellular space] ⇌ Deoxyinosine [periplasm]
   MetaNetX MNXR97466

15. DTMP transport via diffusion (extracellular to periplasm)
   DTMP [extracellular space] ⇌ DTMP [periplasm]
   MetaNetX MNXR97806

16. DUMP transport via diffusion (extracellular to periplasm)
   DUMP [extracellular space] ⇌ DUMP [periplasm]
   MetaNetX MNXR97813

17. L-glutamate transport via diffusion (extracellular to periplasm)
   L-Glutamate [extracellular space] ⇌ L-Glutamate [periplasm]
   MetaNetX MNXR100301

18. Glycine betaine transport via diffusion (extracellular to periplasm)
   Glycine betaine [extracellular space] ⇌ Glycine betaine [periplasm]
   Rhea 28943, 28944; MetaNetX MNXR100317

19. GMP transport via diffusion (extracellular to periplasm)
   GMP [extracellular space] ⇌ GMP [periplasm]
   MetaNetX MNXR100386

20. Guanosine transport via diffusion (extracellular to periplasm)
   Guanosine [extracellular space] ⇌ Guanosine [periplasm]
   MetaNetX MNXR100433

21. H2O transport via diffusion (extracellular to periplasm)
   H2O [extracellular space] ⇌ H2O [periplasm]
   Genes: none (spontaneous)
   Rhea 29667, 29668; MetaNetX MNXR98641

22. IMP transport via diffusion (extracellular to periplasm)
   IMP [extracellular space] ⇌ IMP [periplasm]
   MetaNetX MNXR100831

23. Inositol transport via diffusion (extracellular to periplasm)
   Myo-Inositol [extracellular space] ⇌ Myo-Inositol [periplasm]
   Rhea 32867, 32868; MetaNetX MNXR100848

24. Isethionate transport via diffusion (extracellular to periplasm)
   Isethionic acid [extracellular space] ⇌ Isethionic acid [periplasm]
   MetaNetX MNXR100881

25. L-alanyl-L-glutamate transport via diffusion (extracellular to periplasm)
   L-alanine-L-glutamate [extracellular space] ⇌ L-alanine-L-glutamate [periplasm]
   Rhea 35135, 35136; MetaNetX MNXR101005

26. Methanol transport via diffusion (extracellular to periplasm)
   Methanol [extracellular space] ⇌ Methanol [periplasm]
   Genes: none (spontaneous)
   Rhea 34871, 34872; MetaNetX MNXR101464

27. L-methionine transport via diffusion (extracellular to periplasm)
   L-Methionine [extracellular space] ⇌ L-Methionine [periplasm]
   MetaNetX MNXR101493

28. Ammonia transport via diffusion (extracellular to periplasm)
   Ammonium [extracellular space] ⇌ Ammonium [periplasm]
   Genes: none (spontaneous)
   Rhea 28747, 28748; MetaNetX MNXR101950

29. Oxygen transport via diffusion (extracellular to periplasm)
   O2 [extracellular space] ⇌ O2 [periplasm]
   Genes: none (spontaneous)
   MetaNetX MNXR102090

30. L-Prolinylglycine transport via diffusion (extracellular to periplasm)
   L-Prolinylglycine [extracellular space] ⇌ L-Prolinylglycine [periplasm]
   MetaNetX MNXR103191

31. Thymidine transport via diffusion (extracellular to periplasm)
   Thymidine [extracellular space] ⇌ Thymidine [periplasm]
   MetaNetX MNXR104821

32. UMP transport via diffusion (extracellular to periplasm)
   UMP [extracellular space] ⇌ UMP [periplasm]
   Rhea 27926, 27927; MetaNetX MNXR105127

33. L-valine transport via diffusion (extracellular to periplasm)
   L-Valine [extracellular space] ⇌ L-Valine [periplasm]
   Rhea 29703, 29704; MetaNetX MNXR105190

34. XMP transport via diffusion (extracellular to periplasm)
   Xanthosine 5'-phosphate [extracellular space] ⇌ Xanthosine 5'-phosphate [periplasm]
   MetaNetX MNXR105231

35. Xanthosine transport via diffusion (extracellular to periplasm)
   Xanthosine [extracellular space] ⇌ Xanthosine [periplasm]
   MetaNetX MNXR105247